Pantothenate and CoA biosynthesis in an organism or community that the file does not name
Subsystem of Ruminococcus_2 (cgj-tang/MAMBO_MCMC_run), a genome-scale metabolic model of an organism or community that the file does not name. It holds 11 reactions and 8 genes.
The model file names no subsystems; reactions are grouped by the subsystem or pathway that their identifiers have in BiGG, VMH, KEGG or MetaCyc, so a group may be only a fragment of its pathway.

1. ATP:pantothenate 4'-phosphotransferase (rxn12510_c0), EC 2.7.1.33
   ATP + PAN <=> ADP + 4-phosphopantothenate  (cytosol_0)
   Genes: kb|g.508.peg.748

2. phosphopantothenate-cysteine ligase (rxn09177_c0), EC 6.3.2.5
   CTP + L-Cysteine + 4-phosphopantothenate => PPi + CMP + (R)-4'-Phosphopantothenoyl-L-cysteine  (cytosol_0)
   Genes: kb|g.508.peg.2248

3. N-[(R)-4'-Phosphopantothenoyl]-L-cysteine carboxy-lyase (rxn02341_c0), EC 4.1.1.36
   H+ + (R)-4'-Phosphopantothenoyl-L-cysteine => CO2 + Phosphopantetheine  (cytosol_0)
   Genes: (kb|g.508.peg.2248) and (kb|g.508.peg.2248)

4. ATP:pantetheine-4'-phosphate adenylyltransferase (rxn02175_c0), EC 2.7.7.3
   ATP + Phosphopantetheine <=> PPi + Dephospho-CoA  (cytosol_0)
   Genes: kb|g.508.peg.584

5. ATP:dephospho-CoA 3'-phosphotransferase (rxn00100_c0), EC 2.7.1.24
   ATP + Dephospho-CoA => ADP + CoA  (cytosol_0)
   Genes: kb|g.508.peg.3015

6. 4 Phosphopantothenate L cysteine ligase (rxn12512_c0), EC 6.3.2.5, 6.3.2.51
   ATP + L-Cysteine + 4-phosphopantothenate => PPi + AMP + (R)-4'-Phosphopantothenoyl-L-cysteine  (cytosol_0)
   Genes: kb|g.508.peg.2248

7. CoA:apo-[acyl-carrier-protein] pantetheinephosphotransferase (rxn06023_c0), EC 2.7.8.-, 2.7.8.7
   CoA + apo-ACP <=> Adenosine 3-5-bisphosphate + ACP  (cytosol_0)
   Genes: kb|g.508.peg.3024

8. 2,3-Dihydroxy-3-methylbutanoate:NADP+ oxidoreductase (isomerizing) (rxn02186_c0), EC 1.1.1.86
   NADPH + H+ + ALCTT <=> NADP + 2,3-Dihydroxy-isovalerate  (cytosol_0)
   Genes: kb|g.508.peg.1736

9. 2,3-Dihydroxy-3-methylbutanoate hydro-lyase (rxn00898_c0), EC 4.2.1.9
   2,3-Dihydroxy-isovalerate => H2O + 3-Methyl-2-oxobutanoate  (cytosol_0)
   Genes: kb|g.508.peg.3372

10. 5,10-Methylenetetrahydrofolate:3-methyl-2-oxobutanoate (rxn00912_c0), EC 2.1.2.11
   H2O + 3-Methyl-2-oxobutanoate + 5-10-Methylenetetrahydrofolate <=> Tetrahydrofolate + 2-Dehydropantoate  (cytosol_0)
   Genes: kb|g.508.peg.1186

11. Pantoate NADP 2 oxidoreductase (rxn01790_c0), EC 1.1.1.169
   NADP + Pantoate <=> NADPH + H+ + 2-Dehydropantoate  (cytosol_0)
   Genes: kb|g.508.peg.1736

Genes: kb|g.508.peg.3015, kb|g.508.peg.2248, kb|g.508.peg.3372, kb|g.508.peg.748, kb|g.508.peg.3024, kb|g.508.peg.1736, kb|g.508.peg.1186, kb|g.508.peg.584